A KEGG organism pathway
Organism: Escherichia coli LY180 (Prokaryotes > Bacteria > Enterobacteria > Escherichia)
Genes are placed on KEGG's reference pathway by orthology. The organism may not use every step.

[Reaction sequence 1]
1) alpha-D-Glucose => alpha-D-Glucose 6-phosphate. ATP + alpha-D-Glucose <=> ADP + alpha-D-Glucose 6-phosphate (R01786, EC 2.7.1.2). Catalysed by glucokinase: glk (LY180_12315).
2) alpha-D-Glucose 6-phosphate <=> D-Fructose 6-phosphate (R13199, EC 5.3.1.9). Catalysed by glucose-6-phosphate isomerase: pgi (LY180_21130).
3) D-Fructose 6-phosphate => D-Fructose 1,6-bisphosphate. ATP + D-Fructose 6-phosphate <=> ADP + D-Fructose 1,6-bisphosphate (R00756, EC 2.7.1.11). Catalysed by 6-phosphofructokinase 1: LY180_20535; 6-phosphofructokinase 2: LY180_08970.
4) D-Fructose 1,6-bisphosphate <=> Glycerone phosphate + D-Glyceraldehyde 3-phosphate (R01068, EC 4.1.2.13). Catalysed by fructose-bisphosphate aldolase, class II: LY180_15055; fructose-bisphosphate aldolase, class I: LY180_10965.
5) Glycerone phosphate <=> D-Glyceraldehyde 3-phosphate. D-Glyceraldehyde 3-phosphate <=> Glycerone phosphate (R01015, EC 5.3.1.1). Catalysed by triosephosphate isomerase (TIM): LY180_20555.
6) D-Glyceraldehyde 3-phosphate <=> 3-Phospho-D-glyceroyl phosphate. D-Glyceraldehyde 3-phosphate + Orthophosphate + NAD+ <=> 3-Phospho-D-glyceroyl phosphate + NADH + H+ (R01061, EC 1.2.1.12). Catalysed by glyceraldehyde 3-phosphate dehydrogenase (phosphorylating): LY180_07375, LY180_09260.
7) 3-Phospho-D-glyceroyl phosphate <=> 3-Phospho-D-glycerate. ATP + 3-Phospho-D-glycerate <=> ADP + 3-Phospho-D-glyceroyl phosphate (R01512, EC 2.7.2.3). Catalysed by phosphoglycerate kinase: LY180_15060.
8) 3-Phospho-D-glycerate <=> 2-Phospho-D-glycerate. 2-Phospho-D-glycerate <=> 3-Phospho-D-glycerate (R01518, EC 5.4.2.11, 5.4.2.12). Catalysed by 2,3-bisphosphoglycerate-dependent phosphoglycerate mutase: gpmA (LY180_03980); 2,3-bisphosphoglycerate-independent phosphoglycerate mutase: LY180_18610; 2,3-bisphosphoglycerate-dependent phosphoglycerate mutase: LY180_23065.
9) 2-Phospho-D-glycerate <=> Phosphoenolpyruvate. 2-Phospho-D-glycerate <=> Phosphoenolpyruvate + H2O (R00658, EC 4.2.1.11). Catalysed by enolase 1/2/3: eno (LY180_14120).
10) Phosphoenolpyruvate => Pyruvate. ATP + Pyruvate <=> ADP + Phosphoenolpyruvate (R00200, EC 2.7.1.40). Catalysed by pyruvate kinase: LY180_08735, LY180_09650.

[Reaction sequence 2]
1) Oxaloacetate => Phosphoenolpyruvate. ATP + Oxaloacetate <=> ADP + Phosphoenolpyruvate + CO2 (R00341, EC 4.1.1.49). Catalysed by phosphoenolpyruvate carboxykinase (ATP): LY180_17445.
2) Phosphoenolpyruvate <=> 2-Phospho-D-glycerate. Reaction R00658 (eno), as in step 9 of reaction sequence 1.
3) 2-Phospho-D-glycerate <=> 3-Phospho-D-glycerate. Reaction R01518 (gpmA, LY180_18610, LY180_23065), as in step 8 of reaction sequence 1.
4) 3-Phospho-D-glycerate <=> 3-Phospho-D-glyceroyl phosphate. Reaction R01512 (LY180_15060), as in step 7 of reaction sequence 1.
5) 3-Phospho-D-glyceroyl phosphate <=> D-Glyceraldehyde 3-phosphate. Reaction R01061 (LY180_07375, LY180_09260), as in step 6 of reaction sequence 1.
6) D-Glyceraldehyde 3-phosphate <=> Glycerone phosphate. Reaction R01015 (LY180_20555), as in step 5 of reaction sequence 1.
7) Glycerone phosphate + D-Glyceraldehyde 3-phosphate <=> D-Fructose 1,6-bisphosphate. Reaction R01068 (LY180_15055, LY180_10965), as in step 4 of reaction sequence 1.
8) D-Fructose 1,6-bisphosphate => D-Fructose 6-phosphate. D-Fructose 1,6-bisphosphate + H2O <=> D-Fructose 6-phosphate + Orthophosphate (R00762, EC 3.1.3.11). Catalysed by fructose-1,6-bisphosphatase II: LY180_15105, LY180_20585; fructose-1,6-bisphosphatase I: LY180_22225.

[Reaction sequence 3]
1) Pyruvate + Thiamin diphosphate => 2-(alpha-Hydroxyethyl)thiamine diphosphate. Pyruvate + Thiamin diphosphate <=> 2-(alpha-Hydroxyethyl)thiamine diphosphate + CO2 (R00014, EC 1.2.4.1, 4.1.1.1). Catalysed by pyruvate dehydrogenase E1 component: aceE (LY180_00550); pyruvate decarboxylase: LY180_21020.
2) 2-(alpha-Hydroxyethyl)thiamine diphosphate + Enzyme N6-(lipoyl)lysine <=> [Dihydrolipoyllysine-residue acetyltransferase] S-acetyldihydrolipoyllysine + Thiamin diphosphate (R03270, EC 1.2.4.1). Catalysed by pyruvate dehydrogenase E1 component: aceE.
3) [Dihydrolipoyllysine-residue acetyltransferase] S-acetyldihydrolipoyllysine <=> Acetyl-CoA + Enzyme N6-(dihydrolipoyl)lysine. Acetyl-CoA + Enzyme N6-(dihydrolipoyl)lysine <=> CoA + [Dihydrolipoyllysine-residue acetyltransferase] S-acetyldihydrolipoyllysine (R02569, EC 2.3.1.12). Catalysed by pyruvate dehydrogenase E2 component (dihydrolipoyllysine-residue acetyltransferase): aceF (LY180_00555).
Alternative to steps 1-3: Pyruvate => Acetyl-CoA. Pyruvate + CoA + NAD+ <=> Acetyl-CoA + CO2 + NADH + H+ (R00209, EC 1.2.1.104). Catalysed by pyruvate dehydrogenase E1 component: aceE; dihydrolipoyl dehydrogenase: LY180_00560; pyruvate dehydrogenase E2 component (dihydrolipoyllysine-residue acetyltransferase): aceF. Alternatively: 2 Reduced ferredoxin + Acetyl-CoA + CO2 + 2 H+ <=> 2 Oxidized ferredoxin + Pyruvate + CoA (R01196, EC 1.2.7.1). Catalysed by pyruvate-ferredoxin/flavodoxin oxidoreductase: LY180_07185. Alternatively: Pyruvate + CoA + Oxidized flavodoxin <=> Acetyl-CoA + CO2 + Reduced flavodoxin (R10866, EC 1.2.8.1). Catalysed by pyruvate-ferredoxin/flavodoxin oxidoreductase: LY180_07185.
4) Enzyme N6-(dihydrolipoyl)lysine <=> Enzyme N6-(lipoyl)lysine. Enzyme N6-(dihydrolipoyl)lysine + NAD+ <=> Enzyme N6-(lipoyl)lysine + NADH + H+ (R07618, EC 1.8.1.4). Catalysed by dihydrolipoyl dehydrogenase: LY180_00560.

[Further reactions]
alpha-D-Glucose <=> beta-D-Glucose (R01602, EC 5.1.3.3). Catalysed by aldose 1-epimerase: galM (LY180_03985), LY180_20100.
beta-D-Glucose => beta-D-Glucose 6-phosphate. ATP + beta-D-Glucose <=> ADP + beta-D-Glucose 6-phosphate (R01600, EC 2.7.1.2). Catalysed by glucokinase: glk.
alpha-D-Glucose 6-phosphate <=> beta-D-Glucose 6-phosphate (R02739, EC 5.1.3.15, 5.3.1.9). Catalysed by glucose-6-phosphate 1-epimerase: LY180_09265; glucose-6-phosphate isomerase: pgi.
alpha-D-Glucose 6-phosphate <=> beta-D-Fructose 6-phosphate (R02740, EC 5.3.1.9). Catalysed by glucose-6-phosphate isomerase: pgi.
Pyruvate <=> Phosphoenolpyruvate. ATP + Pyruvate + H2O <=> AMP + Phosphoenolpyruvate + Orthophosphate (R00199, EC 2.7.9.2). Catalysed by pyruvate, water dikinase: LY180_08865.
Acetate => Acetyl-CoA. ATP + Acetate + CoA <=> AMP + Diphosphate + Acetyl-CoA (R00235, EC 6.2.1.1). Catalysed by acetyl-CoA synthetase: LY180_21370.
2-(alpha-Hydroxyethyl)thiamine diphosphate => Acetaldehyde. Acetaldehyde + Thiamin diphosphate <=> 2-(alpha-Hydroxyethyl)thiamine diphosphate (R00755, EC 4.1.1.1). Catalysed by pyruvate decarboxylase: LY180_21020.
Acetaldehyde <=> Acetate. Acetaldehyde + NADP+ + H2O <=> Acetate + NADPH + H+ (R00711, EC 1.2.1.-). Catalysed by aldehyde dehydrogenase: LY180_18460.
Ethanol <=> Acetaldehyde. Ethanol + NADP+ <=> Acetaldehyde + NADPH + H+ (R00746, EC 1.1.1.2). Catalysed by alcohol/geraniol dehydrogenase (NADP+): LY180_22410; alcohol dehydrogenase (NADP+): LY180_02025.
Ethanol <=> Acetaldehyde. Ethanol + NAD+ <=> Acetaldehyde + NADH + H+ (R00754, EC 1.1.1.1). Catalysed by S-(hydroxymethyl)glutathione dehydrogenase / alcohol dehydrogenase: LY180_02170; alcohol dehydrogenase: LY180_12570; alcohol dehydrogenase, propanol-preferring: adhP (LY180_07665), adhP (LY180_21025); alcohol dehydrogenase: LY180_18465, LY180_21030.
D-Glucose 1-phosphate => alpha-D-Glucose. D-Glucose 1-phosphate + H2O <=> alpha-D-Glucose + Orthophosphate (R00947, EC 3.1.3.10). Catalysed by glucose-1-phosphatase: LY180_05250; glucose-1-phosphatase: LY180_20130.
D-Glucose 1-phosphate <=> alpha-D-Glucose 6-phosphate (R00959, EC 5.4.2.2). Catalysed by phosphoglucomutase: LY180_03670.
D-Glucose => alpha-D-Glucose 6-phosphate. Protein N(pi)-phospho-L-histidine + D-Glucose <=> Protein histidine + alpha-D-Glucose 6-phosphate (R02738, EC 2.7.1.199). Catalysed by sugar PTS system EIIA component: LY180_12440; glucose PTS system EIICB or EIICBA component: LY180_05710; maltose/glucose PTS system EIICB component: LY180_08455.
Salicin => Salicin 6-phosphate. Protein N(pi)-phospho-L-histidine + Salicin <=> Protein histidine + Salicin 6-phosphate (R04394, EC 2.7.1.-). Catalysed by beta-glucoside (arbutin/salicin/cellobiose) PTS system EIICB component: LY180_13760; sugar PTS system EIIA component: LY180_12440.
Salicin 6-phosphate => beta-D-Glucose 6-phosphate. Salicin 6-phosphate + H2O <=> Salicyl alcohol + beta-D-Glucose 6-phosphate (R05134, EC 3.2.1.86). Catalysed by 6-phospho-beta-glucosidase: LY180_09025; 6-phospho-beta-glucosidase: LY180_07205, LY180_13765, LY180_14935, LY180_19270.
Arbutin => Arbutin 6-phosphate. Protein N(pi)-phospho-L-histidine + Arbutin <=> Protein histidine + Arbutin 6-phosphate (R05132, EC 2.7.1.-). Catalysed by beta-glucoside (arbutin/salicin/cellobiose) PTS system EIICB component: LY180_13760; sugar PTS system EIIA component: LY180_12440.
Arbutin 6-phosphate => beta-D-Glucose 6-phosphate. Arbutin 6-phosphate + H2O <=> Hydroquinone + beta-D-Glucose 6-phosphate (R05133, EC 3.2.1.86). Catalysed by 6-phospho-beta-glucosidase: LY180_09025; 6-phospho-beta-glucosidase: LY180_07205, LY180_13765, LY180_14935, LY180_19270.

Name of this pathway: Glycolysis / Gluconeogenesis - Escherichia coli LY180
KEGG pathway ecol00010
Class: Metabolism > Carbohydrate metabolism

[Modules complete in this genome]
Glycolysis, core module involving three-carbon compounds (M00002)
Gluconeogenesis, oxaloacetate => fructose-6P (M00003)
Glycolysis (Embden-Meyerhof pathway), glucose => pyruvate (M00001)
Pyruvate oxidation, pyruvate => acetyl-CoA (M00307)
